Cardiolipin Biosynthesis CL(13:0/13:0/i-14:0/a-21:0) (SMP0225363)

Organism: Homo sapiens
Category: Metabolite Pathway / Metabolic

Summary
Cardiolipin (CL) is an important component of the inner mitochondrial membrane where it constitutes about 20% of the total lipid composition. It is essential for the optimal function of numerous enzymes that are involved in mitochondrial energy metabolism (Wikipedia). Cardiolipin biosynthesis occurs mainly in the mitochondria, but there also exists an alternative synthesis route for CDP-diacylglycerol that takes place in the endoplasmic reticulum. This second route may supplement this pathway. All membrane-localized enzymes are coloured dark green in the image. First, dihydroxyacetone phosphate (or glycerone phosphate) from glycolysis is used by the cytosolic enzyme glycerol-3-phosphate dehydrogenase [NAD(+)] to synthesize sn-glycerol 3-phosphate. Second, the mitochondrial outer membrane enzyme glycerol-3-phosphate acyltransferase esterifies an acyl-group to the sn-1 position of sn-glycerol 3-phosphate to form 1-acyl-sn-glycerol 3-phosphate (lysophosphatidic acid or LPA). Third, the enzyme 1-acyl-sn-glycerol-3-phosphate acyltransferase converts LPA into phosphatidic acid (PA or 1,2-diacyl-sn-glycerol 3-phosphate) by esterifying an acyl-group to the sn-2 position of the glycerol backbone. PA is then transferred to the inner mitochondrial membrane to continue cardiolipin synthesis. Fourth, magnesium-dependent phosphatidate cytidylyltransferase catalyzes the conversion of PA into CDP-diacylglycerol. Fifth, CDP-diacylglycerol--glycerol-3-phosphate 3-phosphatidyltransferase synthesizes phosphatidylglycerophosphate (PGP). Sixth, phosphatidylglycerophosphatase and protein-tyrosine phosphatase dephosphorylates PGP to form phosphatidylglycerol (PG). Last, cardiolipin synthase catalyzes the synthesis of cardiolipin by transferring a phosphatidyl group from a second CDP-diacylglycerol to PG. It requires a divalent metal cation cofactor.

Reactions among these elements
1. Dihydroxyacetone phosphate + NADH => Glycerol 3-phosphate + NAD; enzyme: Glycerol-3-phosphate dehydrogenase [NAD(+)], cytoplasmic (GPD1)

Proteins
Glycerol-3-phosphate dehydrogenase [NAD(+)], cytoplasmic (GPD1, P21695); 1-Acyl-sn-glycerol-3-phosphate acyltransferase epsilon (AGPAT5, Q9NUQ2); Phosphatidate cytidylyltransferase 2 (CDS2, O95674); CDP-diacylglycerol--glycerol-3-phosphate 3-phosphatidyltransferase, mitochondrial (PGS1, Q32NB8); Phosphatidylglycerophosphatase and protein-tyrosine phosphatase 1 (PTPMT1, Q8WUK0); Cardiolipin synthase (CRLS1, Q9UJA2); Glycerol-3-phosphate acyltransferase

Genes in the diagram
GPAM

Metabolites
CDP-DG(i-14:0/a-21:0); Coenzyme A; Cytidine monophosphate; Cytidine triphosphate; Dihydroxyacetone phosphate; Glycerol 3-phosphate; Hydrogen Ion; NAD; NADH; PG(16:0/16:0); Phosphate; Pyrophosphate; Tridecanoyl-CoA; Water

References
PMID 16678169, PMID 21173190, PMID 22409430, PMID 18238778, PMID 24549054, PMID 7772607, PMID 14702039, PMID 17974005